A KEGG organism pathway
Organism: Mycobacterium tuberculosis variant bovis BCG Mexico (Prokaryotes > Bacteria > Actinomycetota > Mycobacterium)
Genes are placed on KEGG's reference pathway by orthology. The organism may not use every step.

Genes:
* ppiA (BCGMEX_0009): Peptidyl-prolyl cis-trans isomerase [K03767; EC 5.2.1.8]

Name of this pathway: Viral life cycle - HIV-1 - Mycobacterium tuberculosis variant bovis BCG Mexico
KEGG pathway mbm03250
Class: Genetic Information Processing > Information processing in viruses
